Lipid Metabolism in an organism or community that the file does not name
Subsystem of SRR9220164.asm1 (Gibbons-Lab/2021_microbiome_course_data), a genome-scale metabolic model of an organism or community that the file does not name. It holds 8 reactions and 7 genes.
The model file names no subsystems; reactions are grouped by the subsystem or pathway that their identifiers have in BiGG, VMH, KEGG or MetaCyc, so a group may be only a fragment of its pathway.

1. Alkaline phosphatase (ALKP_1)
   Dihydroxyacetone phosphate + H2O -> Dihydroxyacetone + Phosphate  (cytosol)
   Genes: k141_236_35

2. Glycerate kinase (GLYCK_1)
   ATP + (R)-Glycerate -> 3-Phospho-D-glycerate + ADP + H+  (cytosol)
   Genes: k141_274_1 or k141_81_26

3. Glycerophosphodiester phosphodiesterase (Glycerophosphocholine) (GPDDA1_1)
   Sn-Glycero-3-phosphocholine + H2O -> Choline + Glycerol 3-phosphate + H+  (extracellular space)
   Genes: k141_111_107 or k141_119_53

4. Glycerophosphodiester phosphodiesterase (Glycerophosphoethanolamine) (GPDDA2_1)
   Glycerophosphoglycerol + H2O -> Glycerol 3-phosphate + Glycerol + H+  (extracellular space)
   Genes: k141_111_107 or k141_119_53

5. Glycerophosphodiester phosphodiesterase (Glycerophosphoserine) (GPDDA3_1)
   Glycerophosphoserine + H2O -> Glycerol 3-phosphate + H+ + L-Serine  (extracellular space)
   Genes: k141_111_107 or k141_119_53

6. Glycerophosphodiester phosphodiesterase (Glycerophosphoglycerol) (GPDDA4_1)
   Glycerophosphoglycerol [extracellular space] + H2O [cytosol] -> Glycerol 3-phosphate [cytosol] + Glycerol [cytosol] + H+ [cytosol]
   Genes: k141_111_107 or k141_119_53

7. Glycerol kinase (reversible) (GLYK1)
   ATP + Glycerol -> ADP + Glycerol 3-phosphate + H+  (cytosol)
   Genes: k141_6_28

8. NAD diphosphatase, peroxisomal (NADDPp_1)
   H2O + NAD+ <-> AMP + NMN + 2 H+  (cytosol)
   Genes: k141_280_9

Genes: k141_236_35, k141_274_1, k141_81_26, k141_6_28, k141_111_107, k141_119_53, k141_280_9